# Cardiolipin Biosynthesis CL(i-15:0/18:0/18:2(9Z,11Z)/25:0) (SMP0240363)

Organism: Homo sapiens
Category: Metabolite Pathway / Metabolic

## Reactions among these elements
1. Dihydroxyacetone phosphate + NADH => Glycerol 3-phosphate + NAD; catalysed by Glycerol-3-phosphate dehydrogenase [NAD(+)], cytoplasmic (GPD1)
2. Isopentadecanoyl-CoA + Glycerol 3-phosphate => Coenzyme A + LysoPA(i-15:0/0:0); catalysed by Glycerol-3-phosphate acyltransferase

## Proteins
Glycerol-3-phosphate dehydrogenase [NAD(+)], cytoplasmic (GPD1, P21695); 1-Acyl-sn-glycerol-3-phosphate acyltransferase epsilon (AGPAT5, Q9NUQ2); Phosphatidate cytidylyltransferase 2 (CDS2, O95674); CDP-diacylglycerol--glycerol-3-phosphate 3-phosphatidyltransferase, mitochondrial (PGS1, Q32NB8); Phosphatidylglycerophosphatase and protein-tyrosine phosphatase 1 (PTPMT1, Q8WUK0); Cardiolipin synthase (CRLS1, Q9UJA2); Glycerol-3-phosphate acyltransferase

## Genes in the diagram
GPAM

## Metabolites
Coenzyme A; Cytidine monophosphate; Cytidine triphosphate; Dihydroxyacetone phosphate; Glycerol 3-phosphate; Hydrogen Ion; Isopentadecanoyl-CoA; LysoPA(i-15:0/0:0); NAD; NADH; PA(i-15:0/18:0); PG(16:0/16:0); Phosphate; Pyrophosphate; Stearoyl-CoA; Water

## Summary
Cardiolipin (CL) is an important component of the inner mitochondrial membrane where it constitutes about 20% of the total lipid composition. It is essential for the optimal function of numerous enzymes that are involved in mitochondrial energy metabolism (Wikipedia). Cardiolipin biosynthesis occurs mainly in the mitochondria, but there also exists an alternative synthesis route for CDP-diacylglycerol that takes place in the endoplasmic reticulum. This second route may supplement this pathway. All membrane-localized enzymes are coloured dark green in the image. First, dihydroxyacetone phosphate (or glycerone phosphate) from glycolysis is used by the cytosolic enzyme glycerol-3-phosphate dehydrogenase [NAD(+)] to synthesize sn-glycerol 3-phosphate. Second, the mitochondrial outer membrane enzyme glycerol-3-phosphate acyltransferase esterifies an acyl-group to the sn-1 position of sn-glycerol 3-phosphate to form 1-acyl-sn-glycerol 3-phosphate (lysophosphatidic acid or LPA). Third, the enzyme 1-acyl-sn-glycerol-3-phosphate acyltransferase converts LPA into phosphatidic acid (PA or 1,2-diacyl-sn-glycerol 3-phosphate) by esterifying an acyl-group to the sn-2 position of the glycerol backbone. PA is then transferred to the inner mitochondrial membrane to continue cardiolipin synthesis. Fourth, magnesium-dependent phosphatidate cytidylyltransferase catalyzes the conversion of PA into CDP-diacylglycerol. Fifth, CDP-diacylglycerol--glycerol-3-phosphate 3-phosphatidyltransferase synthesizes phosphatidylglycerophosphate (PGP). Sixth, phosphatidylglycerophosphatase and protein-tyrosine phosphatase dephosphorylates PGP to form phosphatidylglycerol (PG). Last, cardiolipin synthase catalyzes the synthesis of cardiolipin by transferring a phosphatidyl group from a second CDP-diacylglycerol to PG. It requires a divalent metal cation cofactor.

## References
PMID 16678169, PMID 21173190, PMID 22409430, PMID 18238778, PMID 16460752, PMID 24549054, PMID 7772607, PMID 14702039, PMID 17974005